Exchange/demand reaction in Escherichia coli O104 H4 str 11 03439
Subsystem of AGORA2 Escherichia coli O104 H4 str 11 03439, a genome-scale metabolic model of Escherichia coli O104 H4 str 11 03439, version 2.01. It holds 582 reactions and 115 genes.

1. Demand for ATP, Cytosolic (DM_atp_c_)
   ATP + H2O => ADP + H+ + phosphate  (cytosol)

2. DNA replication (dreplication)
   => DNA replication  (cytosol)
   Genes: BAE62_RS00950 and (WP_001260358.1 or BAE62_RS01180 or WP_000918827.1 or WP_001141540.1 or BAE62_RS11445) and BAE62_RS04915 and BAE62_RS13215 and unknown gene and BAE62_RS06170 and (WP_001276120.1 or BAE62_RS07825 or BAE62_RS20425) and (WP_000072067.1 or BAE62_RS04905) and unknown gene and BAE62_RS24550 and BAE62_RS10885 and (WP_000059111.1 or BAE62_RS04920) and BAE62_RS05520 and unknown genes and BAE62_RS06815 and (BAE62_RS23540 or WP_001281210.1) and unknown genes and BAE62_RS00990 and BAE62_RS12455 and BAE62_RS14840 and unknown gene

3. Protein biosynthesis (pbiosynthesis)
   => Protein biosynthesis  (cytosol)
   Genes: BAE62_RS02440 and BAE62_RS02410 and BAE62_RS02415 and BAE62_RS02420 and BAE62_RS24495 and BAE62_RS01810 and BAE62_RS02010 and BAE62_RS01175 and BAE62_RS02445 and BAE62_RS02460 and BAE62_RS01815 and BAE62_RS04255 and BAE62_RS02470 and BAE62_RS17470 and (BAE62_RS11570 or BAE62_RS02365) and BAE62_RS02400 and BAE62_RS02730 and BAE62_RS17455 and BAE62_RS02435 and BAE62_RS10090 and BAE62_RS25555 and BAE62_RS07410 and BAE62_RS02405 and BAE62_RS02375 and BAE62_RS02380 and BAE62_RS01710 and BAE62_RS08815 and BAE62_RS02425 and BAE62_RS06765 and BAE62_RS02475 and BAE62_RS10905 and BAE62_RS21200 and BAE62_RS18995 and BAE62_RS04260 and BAE62_RS07405 and (BAE62_RS02305 or WP_000004454.1) and BAE62_RS22945 and BAE62_RS25050 and BAE62_RS09100 and unknown gene and BAE62_RS02015 and BAE62_RS16805 and BAE62_RS02340 and BAE62_RS25540 and BAE62_RS08820 and BAE62_RS07415 and BAE62_RS03850 and BAE62_RS25875 and BAE62_RS10075 and unknown gene and BAE62_RS17460 and (BAE62_RS11575 or BAE62_RS06175) and BAE62_RS13225 and BAE62_RS19190 and BAE62_RS12725 and BAE62_RS04925 and unknown gene and BAE62_RS02515 and BAE62_RS18300 and BAE62_RS17485 and BAE62_RS02465 and BAE62_RS02455 and BAE62_RS08805 and BAE62_RS03845 and BAE62_RS02395 and BAE62_RS02355 and BAE62_RS17475 and BAE62_RS02450 and BAE62_RS02430 and (BAE62_RS26975 or BAE62_RS08170) and BAE62_RS10810 and BAE62_RS02360 and BAE62_RS02385 and BAE62_RS02510 and BAE62_RS02350 and unknown gene and BAE62_RS02390

4. RNA transcription (rtranscription)
   => RNA transcription  (cytosol)
   Genes: (BAE62_RS04930 or WP_000239730.1) and (WP_001031057.1 or BAE62_RS01730) and BAE62_RS02345 and BAE62_RS23990 and BAE62_RS01130 and BAE62_RS25545 and (WP_000437371.1 or BAE62_RS01185) and BAE62_RS07420 and BAE62_RS25330 and unknown genes and BAE62_RS07425

Boundary reactions, cytosol, leaves the system: 4-Hydroxy-benzyl alcohol; 5-deoxyribose; 5-Methylthio-D-ribose; S-Adenosyl-4-methylthio-2-oxobutanoate; glycolaldehyde; Hydroquinone; Sodium; Biotin; 5-Deoxyadenosine; glycine betaine; KDO(2)-lipid IV(A) with laurate; [ThiS protein].

Boundary reactions, cytosol, both ways: 4,5-dihydroxy-2,3-pentanedione; Produced biomass; 5,6-Dimethylbenzimidazole; Sulfur; Thiocarboxy-[ThiS protein].

Boundary reactions, extracellular space, both ways: 1,5-Diaminopentane; 1-hydroxy S-ibuprofen; 1-hydroxy S-ibuprofen-glucuronide; 1-OH-midazolam-glucuronide; 1-OH-midazolam; 2-Dehydro-3-deoxy-D-gluconate; 2-Demethylmenaquinone 8; 2-hydroxy-atorvastatin-acid / ortho-hydroxy-atorvastatin acid; 2-hydroxy-atorvastatin-acyl-glucuronide; 2-hydroxy-atorvastatin-lactone / ortho-hydroxy-atorvastatin lactone; 2-hydroxy-atorvastatin-lactone-glucuronide; 2-hydroxy-S-ibuprofen; 2-hydroxy S-ibuprofen-glucuronide; 2-Oxobutanoate; 2-Hydroxycarbamazepine; 2-Hydroxy Carbamazepine Glucuronide; 2-Hydroxymetronidazole; 2-Hydroxymetronidazole Glucuronide; L-dopa; 3-hydroxy S-ibuprofen; 3-hydroxy S-ibuprofen-glucuronide; 3-methoxy-acetaminophen; 3-Hydroxycarbamazepine; 3-Hydroxy Carbamazepine Glucuronide; 3-Hydroxydesloratadine; 3-Hydroxydesloratadine Glucuronide; 3-Hydroxy N-Desethylamiodarone (3-Hydroxy_MDEA) (M8); 3-Hydroxy N-Desethylamiodarone Glucuronide (3-Hydroxy_MDEA_Glc) (M15); 3-Hydroxymorphinan; 3-Hydroxymorphinan O-Glucuronide; 4-Aminobutanoate; 4-Aminobenzoate; 4-Dehydroxytempol; 4-Dehydroxytempol 1-O-Glucuronide; 4-OH-midazolam-glucuronide; (4-hydroxyphenyl)acetaldehyde; 4-Hydroxydiclofenac; 4-Hydroxydiclofenac Glucuronide; 4-Hydroxybenzyl Ketoprofen; 4-Hydroxybenzyl Ketoprofen Glucuronide; 4-Hydroxy Levamisole (M1); 4-Hydroxy Levamisole Glucuronide; 4-Hydroxymethamphetamine; 4-Hydroxymethamphetamine Glucuronide; 4-Hydroxypropanolol; 4-Hydroxypropranolol Glucuronide; 4-Hydroxytriazolam; 4-Hydroxy Triazolam Glucuronide; 4-Hydroxyvoriconazole; 4-Hydroxyvoriconazole Glucuronide; 4-OH-midazolam; 5-Aminosalicylic Acid (Mesalamine); 5-Fluorouracil; 5-Methyltetrahydrofolate; 5-Hydroxy-Sulfapyridine; 5-Hydroxy-Sulfapyridine-O-Glucuronide; 5-hydroxy-fluvastatin; 5-hydroxy-fluvastatin-glucuronide; 6-beta-OH-gliclazide; 6-beta-OH-gliclazide-glucuronide; 6-hydroxy-fluvastatin; 6-hydroxy-fluvastatin-glucuronide; 7-Aminoclonazepam; 7-beta-OH-gliclazide; 7-beta-OH-gliclazide-glucuronide; 7-Dehydrochenodeoxycholate; 3alpha,12alpha-Dihydroxy-7-oxo-5beta-cholanate; 7-hydroxy-Efavirenz; 7-hydroxy-Efavirenz Glucuronide; 8,14-Dihydroxyefavirenz; 8,14-Dihydroxyefavirenz Glucuronide; 8-hydroxy-Efavirenz; 8-hydroxy-Efavirenz Glucuronide; chenodeoxycholate; L-cysteate(1-); N-Hydroxylated Phenacetin; N-Hydroxylated Phenacetin Glucuronide; R-6-Hydroxywarfarin; R-6-Hydroxywarfarin Glucuronate; R-7-Hydroxywarfarin; R-7-Hydroxy Warfarin Glucuronate; R-8-Hydroxywarfarin; R-8-Hydroxywarfarin Glucuronate; S-4-Hydroxywarfarin; S-4-Hydroxywarfarin Glucuronate; S-6-Hydroxywarfarin; S-6-Hydroxywarfarin Glucuronate; Acetate; N-Acetyl-5-Aminosalicylic Acid; Acetyl 4-Aminobenzoylglycine; Acetyl 4-Aminobenzoylglycine Glucuronide; Acetaldehyde; N-acetyl-D-glucosamine; N-Acetylisoniazid; acetaminophen/ paracetamol; Acetaminophen Glucuronide; Acetaminophen glucuronide; Adenosine; Adenosylcobalamin; 2-Oxoglutarate; D-alanine; L-alanine; L-alanyl-L-aspartate; L-alanyl-L-glutamine; L-alanyl-L-glutamate; L-alanylglycine; L-alanyl-L-histidine; L-alanyl-L-leucine; L-alanyl-L-threonine; Allantoin; 4-Hydroxyalprazolam; 4-Hydroxyalprazolam Glucuronide; Alpha-Hydroxyalprazolam; Alpha-Hydroxyalprazolam Glucuronide; Desmethylalfentanil (AM14); Desmethylalfentanil Glucuronide (AM14 Glucuronide); AM1c (cyclosporine); AM1c-glucuronide (cyclosporine); N-(4-Hydroxyphenyl)Propanamide (AM5); N-(4-Hydroxyphenyl)Propanamide Glucuronide (AM5 Glucuronide); Desmethylnoralfentanil (AM6); Desmethylnoralfentanil Glucuronide (AM6 Glucuronide); Amiodarone; Carboxylamiodarone (M12); Carboxylamiodarone Glucuronide (M19); Amiodarone Glucuronide (M16); 4-Aminobenzoylglycine; 4-Aminobenzoylglycine Glucuronide; Oxidation Product Of M3 M6; Amantadine M6 Glucuronide; 7-Amino Nitrozepam; L-arabinose; Arbutin; L-arginine; L-asparagine; arsenite; arsenate; L-aspartate; atorvastatin-acid; atorvastatin-acyl-glucuronide / G2; atorvastatin-ether-glucuronide -G1; atorvastatin-lactone; atorvastatin-lactone-ether-glucuronide / G3; (Bis-(P-Hydroxyphenyl)-Pyridyl-2-Methane; Bis-(P-Hydroxy-Phenyl)-Pyridyl-2-Methane Glucuronide; BILR 355; BILR M10; BILR M12; BILR M14; BILR M15.

Boundary reactions, extracellular space, both ways: BILR M16; BILR M7; Bosentan; Bosentan Glucuronide; Biotin; butanesulfonate; benzoate; Benzoic Acid Glucuronide; Benzamide; calcium(2+); S-carboxy ibuprofen; S-carboxy ibuprofen glucuronide; Cob(I)alamin; Cob(II)alamin; Carbamazepine; Carbamazepine Glucuronide; Cadmium; CD6168; CD6168 Glucuronide; cellobiose; L-cysteinylglycine; Chloramphenicol; Chloramphenicol 3-Glucuronide; Choline; Cholate; Citrate; Chloride; Celecoxib; Carboxycelecoxib; Carboxycelecoxib Glucuronide; Celecoxib Glucuronide; Clopidogrel Carboxylic Acid; Clopidogrel Acyl-Beta-D-Glucuronide; Carbon dioxide; Co2+; L-Carnitine; cerivastatin-M1; cerivastatin-M23; cytosine; crotonobetaine; Cu2+; cerivastatin-M1-glucuronide; cerivastatin-M23-glucuronide; Cyanate; Cytidine; Clonazepam; Deaminated Amiodarone (M5); Deaminated Amiodarone Glucuronide (M14); 2-deoxyadenosine; Diclofenac; Diclofenac Acyl Glucuronide; deoxycholic acid; Deoxycytidine; Di-N-Desethylamiodarone (DDEA); Di-N-Desethylamiodarone Glucuronide Conjugate (DDEA_Glc); Desmethylastemizole; Desmethylastemozole Glucuronide; Gemcitabine; 2,2-Difluorodeoxyuridine; glycochenodeoxycholate; Deoxyguanosine; 5,6-Dihydro-5-fluorouracil; 2,3-dihydroxicinnamic acid; 3-(2,3-Dihydroxyphenyl)propanoate; Digoxin; Digoxin 16-Glucuronide; Deoxyinosine; Deleobuvir; Deleobuvir Glucuronide; Dimethylamine; Dimethyl sulfide; Dimethyl sulfoxide; 5-O-Desmethyl Donepezil; 6-O-Desmethyldonepezil; Donepezil Metabolite M11; Donepezil Metabolite M12; Donepezil Metabolite M13; Donepezil Metabolite M14; Donepezil Metabolite M9; Etravarine Dihydroxylated (M4, M5, M6); Etravarine Dihydroxylated Glucuronide; Dihydroxyvoriconazole; Dihydroxyvoriconazole Glucuronide; Dopamine; 2-deoxy-D-ribose; Deoxyuridine; Dextrorphan; Dextrorphan O-Glucuronide; Efavirenz; Efavirenz Glucuronide; Eltrombopag; Eltrombopag Glucuronide (M2); Eltrombopag M3 (Glucuronide Conjugate); Eltrombopag M4 (Glucuronide Conjugate); Estradiol c; 17beta-estradiol 3-glucosiduronic acid; Estriol c; 16-Glucuronide-estriol; Estrone cytosol; estrone 3-glucosiduronic acid; Ethanolamine; ethanesulfonate; Ethanol; Ezetimibe; Ezetimibe Glucuronide; formaldehyde; 5-Fluorocytosine; Fe2+; Fe3+; Ferrichrome; Folate; Formate; D-Fructose; D-Fructuronate; L-Fucose 1-phosphate; Fumarate; fluvastatin; fluvstatin-glucuronide; des-isopropyl-dihydro-fluvastatin-tetranor; des-isopropyl-dihydro-fluvastatin-tetranor-glucuronide; D-Glucose 6-phosphate; D-Galactose; D-Galactarate; D-Galactonate; galactitol; D-Galacturonate; D-Glucosamine; gamma-butyrobetaine; glycocholate; glucuronide-conjugate of 3-methoxy-acetaminophen; D-glucose; D-gluconate; D-glucarate(2-); D-glucuronate; L-glutamine; Galantamine; Galantamine Glucuronide; L-glutamate; Glycine; Glycyl-L-asparagine; Glycyl-L-aspartate; glycine betaine; Glycerol; Glycerol 3-phosphate; glycolate; Gly-Cys; Glycyl-L-glutamine; Glycyl-L-glutamate; Glycylleucine; Glycyl-L-methionine.

Boundary reactions, extracellular space, both ways: Glycylphenylalanine; Glycylproline; Glycyl-L-tyrosine; Gemfibrozil; Gemfibrozil 1-O-Beta-Glucuronide; Gemfibrozil M1 (4-Ring Hydroxylated Metabolite); Gemfibrozil M2 (Benzyl Alcohol Metabolite); Gemfibrozil M3 (Benzoic Acid Metabolite); M3 Glucuronide; M2 Glucuronide; M1 Glucuronide; Guanosine; glucuronide-thiomethyl-acetaminophen conjugate; proton; Hydrogen; Water; Hexadecanoate (n-C16:0); hexanesulfonate; Hg2+; L-histidine; Hesperetin; Hesperetin 3,7-Diglucuronide; Hesperetin 3-O-Glucuronide (Aglycone Of Hesperidin); Hesperetin 3-O-Sulfate; Hesperetin 3-O-Glucuronide 7-Sulfate; Hesperetin 7-O-Glucuronide (Aglycone Of Hesperidin); Hesperetin 7-O-Sulfate; Hesperetin 7-O-Glucuronide 3-Sulfate; Hypoxanthine; ibuprofen-S; ibuprofen acyl glucuronide; L-Idonate; L-isoleucine; Indomethacin; Indomethacin Glucuronide; indole-3-acetate; Indole; Inosine; Indinavir; Indanyl Glucuronide M1; Isethionic acid; Isoniazid; Isosorbide 5-Mononitrate; Isosorbide 5-Mononitrate 2-Beta-D-Glucuronide; potassium; Ketoprofen (2-(3-Benzoylphenyl)Propionic Acid); Ketoprofen Glucuronide; D-lactate; L-lactate; Lactulose; Lactose; L-leucine; Losartan-E3174/ losartan-M6; Losartan; Losartan-N1-glucuronide; Losartan-M4 (glucuronide derivative); Losartan-N2-glucuronide / Losartan-M7; L-lysine; L-malate; Maltose; Maltohexaose; maltotriose; D-Mannose; D-Mannose 6-phosphate; mannotriose (beta-1,4); Midazolam; Midazolam Glucuronide; Midazolam-Glucuronide; Melibiose; methanol; D-Methionine; L-methionine; L-methionyl-L-alanine; L-methionine-R-sulfoxide; L-Methionine Sulfoxide; magnesium; Misonidazole; Misonidazole Glucuronide; Mn2+; D-Mannitol; 3-(n-Morpholino)Propanesulfonic Acid; Menaquinone 7; Menaquinone 8; Morphine; Morphine 3-Glucuronide; Morphine 6-Glucuronide; methanesulfonate; Metronidazole; Metronidazole Beta-D-Glucuronide; Sodium; Nicotinate; Nicotinamide; Nitrosochloramphenicol; Ammonium; NMN; Nitrite; Nitrate; Nisoldipine (M5); Nisoldipine (M5) Glucuronide; Norverapamil; Norverapamil Glucuronide; Nitrazepam, Benzalin, Neozepam; O2; octadecanoate (n-C18:0); O-Desmethylepigalantamine; O-Desmethylepigalantamine Glucuronide; O-Desmethylgalantamine; O-Desmethylgalantamine Glucuronide; Etravarine Monohydroxylated (M1, M2, M3); Etravarine Monohydroxylated Glucuronide (M7); P-Hydroxyphenobarbital; Phenobarbital O-Glucuronide; Ornithine; oxalate(2-); phenylacetate; Lead; p-Cresol; L-phenylalanine; Protoheme; p-hydroxyphenylpropionic acid; 3-(3-Hydroxyphenyl)Propionate Glucuronide; Phenacetin Glucuronide; hydrogenphosphate; Pimelate; (R)-Pantothenate; Propionate; Diphosphate; Phenylpropanoate; L-proline; Probenecid; Probenecid Acyl Beta-D-Glucuronide; Prontosil; Prontosil Glucuronide; Propranolol; Propranolol Glucuronide; Paroxetine Mi; Paroxetine Mii; Paroxetine Mii Glucuronide; Paroxetine Mi Glucuronide; Putrescine; pitavastatin; pitavastatin-glucuronide; pravastatin; pravastatin glucuronide; Pyridoxamine; Pyridoxal; Pyridoxine; R406; Lactam N-Glucuronide Of R406; R529.

Boundary reactions, extracellular space, both ways: Glucuronide R529; R788 (Fostamatinib); Regorafenib; regorafenib-N-ß-glucuronide; Repaglinide; Repaglinide Acyl-Beta-D-Glucuronide; D-ribose; Riboflavin; L-Rhamnose; SKF 104557 (N-Despropyl Ropinirole); SKF 104557 Carbamyl Glucuronide; SKF 96990; SKF 96990 Glucuronide; Hydroxy Ropinirole; SKF 89124 Glucuronide; rosuvastatin; rosuvastatin-glucuronide; Salicin; Sb-611855 (Intermediate Of M3); Sb_Y (Intermediate Of M4); D-glucitol; SCH 488128; SCH 57871; SCH 57871 Glucuronide; selenate; selenite; D-serine; L-serine; Nw 1689 (N-Dealkylated Safinamide); Nw 1689 Acyl Glucuronide; Sulfathiazole; Sulfathiazole Glucuronide; Siroheme; simvastatin-acyl-glucuronide; 2-Sulfamoylacetylphenol; 2-Sulfamoylacetylphenol Glucuronide; simvastatin dihydroxy acid form; SN-38; SN38 glucuronide; sulfate; Spermidine; Sulfinpyrazone; Sulfinpyrazone Glucuronide; Sulfinpyrazone Sulfone; Sulfinpyrazone Sulfone Glucuronide; Sitagliptin; Sitagliptin M3 (Ether Glucuronide Conjugate Of A Hydroxylated Derivative); Sitagliptin M4 (N-Carbomyl Glucuronide Conjugate); Stachyose; Succinate; Sucrose; sulfoacetate; D-Tagaturonate; N-(2-Methyl-3-Chlorophenyl)-Anthranilic Acid; Taurine; taurocholate; taurochenodeoxycholate; Taurodeoxycholic acid; Troglitazone; Troglitazone Glucuronide; 5,6,7,8-Tetrahydrofolate; Thiamin; L-threonine; thiomethyl-sulphoxide-conjugate-acetaminophen; Thymidine; Tolfenamic Acid; Tolfenamic Acid 1A; Tolfenamic Acid 1B; Tolfenamic Acid 1X; Tolfenamic Acid 2; Tolfenamic Acid 2A; Tolfenamic Acid 3; Tolfenamic Acid 4; N-(2-Hydroxymethyl-3-Chlorophenyl)-Anthranilic Acid; N-(2-Hydroxymethyl-3-Chloro-4-Hydroxyphenyl)-Anthranilic Acid; N-(2-Formyl-3-Chlorophenyl) Anthranilic Acid; N-(2-Methyl-3- Chloro-4-Hydroxyphenyl)-Anthranilic Acid; Tolfenamic Acid M4A; N-(2-Methyl-3-Chloro-5-Hydroxyphenyl)-Anthranilic Acid; Tolfenamic Acid M5A; Tolfenamic Acid M5B; N-(2-Carboxy-3-Chlorophenyl)-Anthranilic Acid; N-(2-Methyl-3-Chloro-4-Metoxyphenyl)-Anthranilic Acid; Telmisartan; Telmisartan Glucuronide; trimethylamine; thiomethyl-conjugate-acetaminophen; Trimethylamine N-oxide; Tolcapone; Tolcapone N-Acetyl Amino Metabolite; Tolcapone N-Acetyl Amino Glucuronide; Tolcapone Amine Derivative; Tolcapone Amine Glucuronide; Tolcapone 3-Beta-D-Glucuronide; Tempol 1-O-Glucuronide And 4-O-Glucoside; Tempol 4-O-Glucoside; Tempol 4-O-Glucuronide; Tempol Hydroxylamine; Trehalose; L-tryptophan; thiomethyl-sulphoxide-acetaminophen-glucuronide; thiosulfate(2-); tetradecanoate (n-C14:0); L-tyrosine; uracil; Uridine; L-valine; Xanthine; xanthosine; aldehydo-D-xylose; Zinc.

Genes: BAE62_RS00950, WP_001260358.1, BAE62_RS01180, WP_000918827.1, WP_001141540.1, BAE62_RS11445, BAE62_RS04915, BAE62_RS13215, BAE62_RS06170, WP_001276120.1, BAE62_RS07825, BAE62_RS20425, WP_000072067.1, BAE62_RS04905, BAE62_RS24550, BAE62_RS10885, WP_000059111.1, BAE62_RS04920, BAE62_RS05520, BAE62_RS06815, BAE62_RS23540, WP_001281210.1, BAE62_RS00990, BAE62_RS12455, BAE62_RS14840, BAE62_RS02440, BAE62_RS02410, BAE62_RS02415, BAE62_RS02420, BAE62_RS24495, BAE62_RS01810, BAE62_RS02010, BAE62_RS01175, BAE62_RS02445, BAE62_RS02460, BAE62_RS01815, BAE62_RS04255, BAE62_RS02470, BAE62_RS17470, BAE62_RS11570, BAE62_RS02365, BAE62_RS02400, BAE62_RS02730, BAE62_RS17455, BAE62_RS02435, BAE62_RS10090, BAE62_RS25555, BAE62_RS07410, BAE62_RS02405, BAE62_RS02375, BAE62_RS02380, BAE62_RS01710, BAE62_RS08815, BAE62_RS02425, BAE62_RS06765, BAE62_RS02475, BAE62_RS10905, BAE62_RS21200, BAE62_RS18995, BAE62_RS04260, BAE62_RS07405, BAE62_RS02305, WP_000004454.1, BAE62_RS22945, BAE62_RS25050, BAE62_RS09100, BAE62_RS02015, BAE62_RS16805, BAE62_RS02340, BAE62_RS25540, BAE62_RS08820, BAE62_RS07415, BAE62_RS03850, BAE62_RS25875, BAE62_RS10075, BAE62_RS17460, BAE62_RS11575, BAE62_RS06175, BAE62_RS13225, BAE62_RS19190, BAE62_RS12725, BAE62_RS04925, BAE62_RS02515, BAE62_RS18300, BAE62_RS17485, BAE62_RS02465, BAE62_RS02455, BAE62_RS08805, BAE62_RS03845, BAE62_RS02395, BAE62_RS02355, BAE62_RS17475, BAE62_RS02450, BAE62_RS02430, BAE62_RS26975, BAE62_RS08170, BAE62_RS10810, BAE62_RS02360, BAE62_RS02385, BAE62_RS02510, BAE62_RS02350, BAE62_RS02390, BAE62_RS04930, WP_000239730.1, WP_001031057.1, BAE62_RS01730, BAE62_RS02345, BAE62_RS23990, BAE62_RS01130, BAE62_RS25545, WP_000437371.1, BAE62_RS01185, BAE62_RS07420, BAE62_RS25330, BAE62_RS07425